One subsystem of KBase model GCF_000455605.1, a genome-scale metabolic model of Flavobacterium indicum GPTSA100-9 = DSM 17447: 22 reactions and 16 genes.
The model file names no subsystems; reactions are grouped by the subsystem or pathway that their identifiers have in BiGG, VMH, KEGG or MetaCyc, so a group may be only a fragment of its pathway.

- PPi [cytosol] + H+ [cytosol] → PPi [extracellular space] + H+ [extracellular space]. phosphate ABC transporter permease protein, encoded by KQS_RS08415 and KQS_RS05500.
- NH3 [extracellular space] ⇌ NH3 [cytosol]. Ammonia transport via diffusion, encoded by KQS_RS06365.
- 0.5 O2 [cytosol] + 2.5 H+ [cytosol] + Ubiquinol-8 [cytosol] → H2O [cytosol] + 2.5 H+ [extracellular space] + Ubiquinone-8 [cytosol]. cytochrome oxidase bo3 (ubiquinol-8: 2.5 protons), encoded by KQS_RS13330.
- H+ [extracellular space] + Palmitate [extracellular space] ⇌ H+ [cytosol] + Palmitate [cytosol]. Hexadecanoate transport via proton symport, encoded by KQS_RS01930.
- H2O [cytosol] + ATP [cytosol] + Vitamin B12r [extracellular space] → ADP [cytosol] + Phosphate [cytosol] + H+ [cytosol] + Vitamin B12r [cytosol]. ATP phosphohydrolase (vitamin B12-importing) (EC 3.6.3.33), encoded by KQS_RS04545 and KQS_RS04540.
- Phosphate [cytosol] + H+ [cytosol] → Phosphate [extracellular space] + H+ [extracellular space]. Inorganic phosphate transporter (EC 2.A.20.-.-), encoded by KQS_RS08415 and KQS_RS05500.
- Zn2+ [cytosol] + H+ [extracellular space] + K+ [extracellular space] ⇌ Zn2+ [extracellular space] + H+ [cytosol] + K+ [cytosol]. ZN2t4, encoded by KQS_RS13855.
- H+ [cytosol] + Na+ [extracellular space] ⇌ H+ [extracellular space] + Na+ [cytosol]. Proton sodium antiport, encoded by KQS_RS06630.
- H+ [extracellular space] + Myristic acid [extracellular space] ⇌ H+ [cytosol] + Myristic acid [cytosol]. Tetradecanoate transport via proton symport, encoded by KQS_RS01930.
- Co2+ [cytosol] ⇌ Co2+ [extracellular space]. cobalt transport in/out via permease (no H+), encoded by KQS_RS04150.
- Cl- [cytosol] ⇌ Cl- [extracellular space]. chlorideion transport out via diffusion, encoded by KQS_RS04995 and KQS_RS07385.
- H+ [extracellular space] + K+ [extracellular space] + Cd2+ [cytosol] ⇌ H+ [cytosol] + K+ [cytosol] + Cd2+ [extracellular space]. cadminum transport out via antiport, encoded by KQS_RS13855.
- Sulfate [extracellular space] + H+ [extracellular space] ⇌ Sulfate [cytosol] + H+ [cytosol]. sulfate transport in via proton symport (EC 2.A.53.-.-), encoded by KQS_RS08360.
- 0.5 O2 [cytosol] + 6 H+ [cytosol] + 2 Cytochrome c2+ [cytosol] ⇌ H2O [cytosol] + 4 H+ [extracellular space] + 2 Cytochrome c3+ [cytosol]. cytochrome-c oxidase (H+/e- = 2) (EC 1.9.3.1), encoded by KQS_RS01685 and KQS_RS01690.
- O2 [extracellular space] ⇌ O2 [cytosol]. O2 transport via diffusion, no gene assigned.
- H2O [cytosol] + ATP [cytosol] + Vitamin B12 [extracellular space] → ADP [cytosol] + Phosphate [cytosol] + H+ [cytosol] + Vitamin B12 [cytosol]. Vitamin ABC transport, encoded by KQS_RS04545 and KQS_RS04540.
- H+ [extracellular space] + ocdca [extracellular space] ⇌ H+ [cytosol] + ocdca [cytosol]. Octadecanoate transport via proton symport, encoded by KQS_RS01930.
- CO2 [extracellular space] ⇌ CO2 [cytosol]. CO2 transporter via diffusion, no gene assigned.
- H2O [cytosol] + ATP [cytosol] + Cu2+ [extracellular space] → ADP [cytosol] + Phosphate [cytosol] + Cu2+ [cytosol] + H+ [cytosol]. Copper transport via ABC system, encoded by KQS_RS05700.
- H2O [cytosol] + ATP [cytosol] + Cu2+ [cytosol] → ADP [cytosol] + Phosphate [cytosol] + Cu2+ [extracellular space] + H+ [cytosol]. Copper-transporting ATPase (EC 3.6.3.-, 3.6.3.4, 3.A.3.-.-), encoded by KQS_RS05700.
- H2O [cytosol] + ATP [cytosol] + Mg [extracellular space] → ADP [cytosol] + Phosphate [cytosol] + H+ [cytosol] + Mg [cytosol]. Mg2+-importing ATPase (EC 3.6.3.2, 7.2.2.m), no gene assigned.
- Mg [cytosol] ⇌ Mg [extracellular space]. magnesium transport in/out via permease (no H+) (EC 1.A.35.-.-), encoded by KQS_RS04150.

Genes: KQS_RS08415, KQS_RS05500, KQS_RS05700, KQS_RS06365, KQS_RS13330, KQS_RS01930, KQS_RS04545, KQS_RS04540, KQS_RS13855, KQS_RS06630, KQS_RS04150, KQS_RS04995, KQS_RS07385, KQS_RS08360, KQS_RS01685, KQS_RS01690

Subsystem: Transport